# Viral life cycle - HIV-1 - Legionella pneumophila subsp. pneumophila HL06041035 (serogroup 1)
KEGG pathway lph03250
Organism: Legionella pneumophila subsp. pneumophila HL06041035 (serogroup 1) (Prokaryotes > Bacteria > other Gammaproteobacteria > Legionella)
The steps and any description are KEGG's general ones. This genome's genes are matched to them by orthology.
Class: Genetic Information Processing > Information processing in viruses

Genes
* ppiA (LPV_2261): peptidyl-prolyl cis-trans isomerase A (rotamase A) [K03767; EC 5.2.1.8]
